De Novo Triacylglycerol Biosynthesis TG(i-22:0/16:0/a-13:0) (SMP0111555, PW112598)

Organism: Bos taurus
Category: Metabolic
Propagated by homology from PW042641

Description
A triglyceride (TG, triacylglycerol, TAG, or triacylglyceride) is an ester derived from glycerol and three fatty acids. Triglycerides are the main constituents of body fat in humans and other animals, as well as vegetable fat. They are also present in the blood to enable the bidirectional transference of adipose fat and blood glucose from the liver, and are a major component of human skin oils (Wikipedia). De novo biosynthesis of triglycerides is also known as the phosphatidic acid pathway, and it is mainly associated with the liver and adipose tissue. All membrane-localized enzymes are coloured dark green in the image. First, dihydroxyacetone phosphate (or glycerone phosphate) from glycolysis is used by the cytosolic enzyme glycerol-3-phosphate dehydrogenase [NAD(+)] to synthesize sn-glycerol 3-phosphate. Second, the mitochondrial outer membrane enzyme glycerol-3-phosphate acyltransferase esterifies an acyl-group to the sn-1 position of sn-glycerol 3-phosphate to form 1-acyl-sn-glycerol 3-phosphate (lysophosphatidic acid or LPA). The next three steps are localized to the endoplasmic reticulum membrane. The enzyme 1-acyl-sn-glycerol-3-phosphate acyltransferase converts LPA into phosphatidic acid (1,2-diacyl-sn-glycerol 3-phosphate) by esterifying an acyl-group to the sn-2 position of the glycerol backbone. Next, magnesium-dependent phosphatidate phosphatase catalyzes the conversion of phosphatidic acid into diacylglycerol. Last, the enzyme diacylglycerol O-acyltransferase synthesizes triacylglycerol from diacylglycerol and a fatty acyl-CoA.

Proteins
Glycerol-3-phosphate dehydrogenase [NAD(+)], cytoplasmic (GPD1, Q5EA88); Dihydroxyacetone phosphate acyltransferase (GNPAT, A4IF87); Lipin 1 (LPIN1, E1BPE8); Diacylglycerol O-acyltransferase 1 (DGAT1, Q8MK44); 1-acyl-sn-glycerol-3-phosphate acyltransferase alpha (AGPAT1, Q95JH2)

Metabolites
Anteisotridecanoyl-CoA; Coenzyme A; DG(i-22:0/16:0/0:0); Dihydroxyacetone phosphate; Glycerol 3-phosphate; Hydrogen Ion; Isodocosanoyl-CoA; LPA(i-22:0/0:0); NAD; NADH; PA(i-22:0/16:0); Palmityl-CoA; Phosphate; TG(i-22:0/16:0/a-13:0); Water

Reactions
1. NADH + Dihydroxyacetone phosphate + Hydrogen Ion => NAD + Glycerol 3-phosphate; catalyst: Glycerol-3-phosphate dehydrogenase [NAD(+)], cytoplasmic (GPD1)
2. Isodocosanoyl-CoA + Glycerol 3-phosphate => Coenzyme A + LPA(i-22:0/0:0); catalyst: Dihydroxyacetone phosphate acyltransferase (GNPAT)
3. Transport: LPA(i-22:0/0:0) [Mitochondrial Outer Membrane] => LPA(i-22:0/0:0) [Endoplasmic Reticulum Membrane]
4. LPA(i-22:0/0:0) + Palmityl-CoA => Coenzyme A + PA(i-22:0/16:0); catalyst: 1-acyl-sn-glycerol-3-phosphate acyltransferase alpha (AGPAT1)
5. Water + PA(i-22:0/16:0) => DG(i-22:0/16:0/0:0) + Phosphate; catalyst: Lipin 1 (LPIN1)
6. DG(i-22:0/16:0/0:0) + Anteisotridecanoyl-CoA => Coenzyme A + TG(i-22:0/16:0/a-13:0); catalyst: Diacylglycerol O-acyltransferase 1 (DGAT1)

Linked pathways
Glycolysis via Dihydroxyacetone phosphate

References
PMID 8944226